Threonine and Lysine Metabolism in Escherichia coli str. K-12 substr. MG1655
Subsystem of iJO1366b (sDiegoMart/coralme), a genome-scale metabolic model of Escherichia coli str. K-12 substr. MG1655. It holds 19 reactions and 20 genes.

reaction | equation | compartment | EC | gene rule | PMID
aspartate kinase | L-Aspartate + ATP ⇌ 4-Phospho-L-aspartate + ADP | cytosol | 2.7.2.4 | thrA or metL or lysC | -
aspartate-semialdehyde dehydrogenase | L-Aspartate 4-semialdehyde + NADP+ + Phosphate ⇌ NADPH + H+ + 4-Phospho-L-aspartate | cytosol | 1.2.1.11 | asd | -
L-allo-threonine dehydrogenase | NADP+ + L-Allo-threonine ⇌ NADPH + H+ + L-2-Amino-3-oxobutanoate | cytosol | 1.1.1.381 | ydfG | -
L-2-amino-3-oxobutanoate decarboxylation (spontaneous) | H+ + L-2-Amino-3-oxobutanoate → Aminoacetone + CO2 | cytosol | 1.1.1.381 | none (spontaneous) | -
aminopropanol dehydrogenase reversible | NADH + H+ + Aminoacetone ⇌ 1-Aminopropan-2-ol + NAD+ | cytosol | 1.1.1.75, 2.3.1.37 | gldA | -
homoserine dehydrogenase (NADPH) | L-Homoserine + NADP+ ⇌ L-Aspartate 4-semialdehyde + NADPH + H+ | cytosol | 1.1.1.3 | metL or thrA | -
dihydrodipicolinate synthase | Pyruvate + L-Aspartate 4-semialdehyde → 2 H2O + 2,3-Dihydrodipicolinate + H+ | cytosol | - | dapA | -
dihydrodipicolinate reductase (NADPH) | 2,3-Dihydrodipicolinate + NADPH + H+ → 2,3,4,5-Tetrahydrodipicolinate + NADP+ | cytosol | 1.3.1.26 | dapB | -
tetrahydrodipicolinate succinylase | 2,3,4,5-Tetrahydrodipicolinate + H2O + Succinyl-CoA → N-Succinyl-2-L-amino-6-oxoheptanedioate + CoA | cytosol | 2.3.1.117 | dapD | -
succinyldiaminopimelate transaminase | 2-Oxoglutarate + N-Succinyl-LL-2,6-diaminoheptanedioate ⇌ N-Succinyl-2-L-amino-6-oxoheptanedioate + L-Glutamate | cytosol | 2.6.1.17 | argD | -
homoserine kinase | L-Homoserine + ATP → O-Phospho-L-homoserine + ADP + H+ | cytosol | 2.7.1.39 | thrB | -
threonine synthase | O-Phospho-L-homoserine + H2O → Phosphate + L-Threonine | cytosol | 4.2.3.1 | thrC | -
Threonine aldolase | L-Threonine → Acetaldehyde + Glycine | cytosol | - | glyA or ltaE | -
phospho-L-threonine phosphatase (periplasmic) | H2O + L-Threonine O-3-phosphate → Phosphate + L-Threonine | periplasm | 3.1.3 | aphA | -
succinyl-diaminopimelate desuccinylase | N-Succinyl-LL-2,6-diaminoheptanedioate + H2O → Succinate + LL-2,6-Diaminoheptanedioate | cytosol | 3.5.1.18 | dapE | -
diaminopimelate epimerase | LL-2,6-Diaminoheptanedioate ⇌ meso-2,6-Diaminoheptanedioate | cytosol | 5.1.1.7 | dapF | -
diaminopimelate decarboxylase | H+ + meso-2,6-Diaminoheptanedioate → CO2 + L-Lysine | cytosol | 4.1.1.20 | lysA | -
lysine decarboxylase | L-Lysine + H+ → 1,5-Diaminopentane + CO2 | cytosol | 4.1.1.18 | ldcC or cadA | -
L-allo-Threonine Aldolase | L-Allo-threonine → Acetaldehyde + Glycine | cytosol | - | glyA or ltaE | -

Genes: gldA, asd, thrA, metL, lysC, ydfG, lysA, dapF, dapB, dapA, thrB, ldcC, cadA, aphA, dapE, argD, dapD, glyA, ltaE, thrC